Path2Models BMID000000140428: Biosynthesis of ansamycins
Organism: Brucella melitensis biotype 1 (strain 16M / ATCC 23456 / NCTC 10094)
1 reaction and 1 gene.
The model assigns no subsystems; reactions are grouped by the KEGG pathway of their KEGG reaction, so a group may be only a fragment of its pathway. Arrows are two-way because the pipeline did not curate directions.

reaction | equation | compartment | EC | gene rule | PMID
MNXR60191_i: sedoheptulose-7-phosphate:D-glyceraldehyde-3-phosphate glycolaldehydetransferase | sedoheptulose 7-phosphate(2-) + 1-deoxy-1-imino-D-erythrose 4-phosphate <=> 3-amino-3-deoxy-D-fructose 6-phosphate + D-ribose 5-phosphate | intracellular | 2.2.1.-, 2.2.1.1 | tkt | -